Pathway: 2-Oxocarboxylic acid metabolism - Peptostreptococcus equinus
KEGG pathway peb01210
Organism: Peptostreptococcus equinus (Prokaryotes > Bacteria > Clostridia > Peptostreptococcus)
The steps and any description are KEGG's general ones. This genome's genes are matched to them by orthology.
Class: Pathway map

2-Oxocarboxylic acids, also called 2-oxo acids and alpha-keto acids, are the most elementary set of metabolites that includes pyruvate (2-oxopropanoate), 2-oxobutanoate, oxaloacetate (2-oxosuccinate) and 2-oxoglutarate. This diagram illustrates the architecture of chain extension and modification reaction modules for 2-oxocarboxylic acids. The chain extension module RM001 is a tricarboxylic pathway where acetyl-CoA derived carbon is used to extend the chain length by one. The chain modification modules RM002 (including RM032) and RM033, together with a reductive amination step (RC00006 or RC00036), generate basic and branched-chain amino acids, respectively. The modification module RM030 is used in the biosynthesis of glucosinolates, a class of plant secondary metabolites, for conversion to oxime followed by addition of thio-glucose moiety. Furthermore, the chain extension from 2-oxoadipate to 2-oxosuberate is followed by coenzyme B biosynthesis in methonogenic archaea.

## Reactions
- Isocitrate => 2-Oxoglutarate. Isocitrate + NAD+ <=> 2-Oxoglutarate + CO2 + NADH + H+ (R00709, EC 1.1.1.41). Catalysed by isocitrate dehydrogenase (NAD+): O0R46_03255.
- L-Aspartate => 4-Phospho-L-aspartate. ATP + L-Aspartate <=> ADP + 4-Phospho-L-aspartate (R00480, EC 2.7.2.4). Catalysed by aspartate kinase: O0R46_08955.
- 4-Phospho-L-aspartate => L-Aspartate 4-semialdehyde. L-Aspartate 4-semialdehyde + Orthophosphate + NADP+ <=> 4-Phospho-L-aspartate + NADPH + H+ (R02291, EC 1.2.1.11). Catalysed by aspartate-semialdehyde dehydrogenase: O0R46_08960.
- Links 2-Oxoglutarate + L-Phenylalanine and L-Glutamate + Phenylpyruvate. L-Phenylalanine + 2-Oxoglutarate <=> Phenylpyruvate + L-Glutamate (R00694, EC 2.6.1.1). Catalysed by aspartate aminotransferase: O0R46_00730, O0R46_04210; aspartate aminotransferase: O0R46_02490.
- Links 2-Oxoglutarate + L-Tyrosine and L-Glutamate + 3-(4-Hydroxyphenyl)pyruvate. L-Tyrosine + 2-Oxoglutarate <=> 3-(4-Hydroxyphenyl)pyruvate + L-Glutamate (R00734, EC 2.6.1.1). Catalysed by aspartate aminotransferase: O0R46_00730, O0R46_04210; aspartate aminotransferase: O0R46_02490.
- 2-Oxoglutarate => Succinyl-CoA. 2 Reduced ferredoxin + Succinyl-CoA + CO2 + 2 H+ <=> 2 Oxidized ferredoxin + 2-Oxoglutarate + CoA (R01197, EC 1.2.7.11, 1.2.7.3). Catalysed by 2-oxoglutarate/2-oxoacid ferredoxin oxidoreductase subunit alpha: O0R46_08820; 2-oxoglutarate/2-oxoacid ferredoxin oxidoreductase subunit beta: O0R46_08815; 2-oxoglutarate ferredoxin oxidoreductase subunit delta: O0R46_08825; 2-oxoglutarate ferredoxin oxidoreductase subunit gamma: O0R46_08810.
- 2-Oxoadipate <=> L-2-Aminoadipate. L-2-Aminoadipate + 2-Oxoglutarate <=> 2-Oxoadipate + L-Glutamate (R01939, EC 2.6.1.39). Catalysed by 2-aminoadipate transaminase: O0R46_09980.
- Pyruvate => Acetyl-CoA. 2 Reduced ferredoxin + Acetyl-CoA + CO2 + 2 H+ <=> 2 Oxidized ferredoxin + Pyruvate + CoA (R01196, EC 1.2.7.1, 1.2.7.11). Catalysed by 2-oxoglutarate/2-oxoacid ferredoxin oxidoreductase subunit alpha: O0R46_08820; 2-oxoglutarate/2-oxoacid ferredoxin oxidoreductase subunit beta: O0R46_08815; pyruvate-ferredoxin/flavodoxin oxidoreductase: nifJ (O0R46_03845).
- Pyruvate => Acetyl-CoA. Pyruvate + CoA + Oxidized flavodoxin <=> Acetyl-CoA + CO2 + Reduced flavodoxin (R10866, EC 1.2.8.1). Catalysed by pyruvate-ferredoxin/flavodoxin oxidoreductase: nifJ.
- Oxaloacetate <=> L-Aspartate. L-Aspartate + 2-Oxoglutarate <=> Oxaloacetate + L-Glutamate (R00355, EC 2.6.1.1). Catalysed by aspartate aminotransferase: O0R46_00730, O0R46_04210; aspartate aminotransferase: O0R46_02490.
- L-Alanine <=> Pyruvate. L-Alanine + Glyoxylate <=> Pyruvate + Glycine (R00369, EC 2.6.1.-). Catalysed by 2-aminoadipate transaminase: O0R46_09980.

## Modules complete in this genome
- Pyruvate oxidation, pyruvate => acetyl-CoA (M00307)
